One subsystem of AGORA2 Escherichia coli MP021017 4, a genome-scale metabolic model of Escherichia coli MP021017 4, version 2.01: 6 reactions and 11 genes.

1. Retinol Dehydrogenase (All-Trans), EC 1.1.1.1, 1.1.1.105
   NAD+ + All-trans-Retinol ⇌ H+ + NADH + All-trans-Retinal  (cytosol)
   Genes: WP_001058802.1 or ECMP0210174_RS24835 or WP_000855625.1 or ECMP0210174_RS02350 or ECMP0210174_RS08635 or ECMP0210174_RS07355 or ECMP0210174_RS20905
   Rhea 21287; KEGG R02124; MetaNetX MNXR103439

2. Retinal Dehydrogenase, EC 1.2.1.36
   H2O + NAD+ + All-trans-Retinal → 2 H+ + NADH + all-trans-retinoate  (cytosol)
   Genes: ECMP0210174_RS08140
   Rhea 42083; KEGG R02123; MetaNetX MNXR103412

3. Retinol Isomerase (11-Cis), EC 5.2.1.7
   All-trans-Retinol ⇌ 11-cis-retinol  (cytosol)
   Genes: WP_001216325.1
   MetaNetX MNXR104002

4. Long-Chain-Alcohol O-Fatty-Acyltransferase, EC 2.3.1.75, 2.3.1.76, 2.3.1.135
   Palmitoyl-CoA (n-C16:0CoA) + 11-cis-retinol ⇌ 11-Cis-Retinyl-Palmitate + CoA  (cytosol)
   Genes: WP_000086722.1 or ECMP0210174_RS13630
   KEGG R08381

5. Acyl-CoA:retinol O-acyltransferase
   Acyl coenzyme A + All-trans-Retinol ⇌ Retinyl Ester + CoA + H+  (cytosol)
   Genes: WP_000086722.1 or ECMP0210174_RS13630

6. retinal:NAD+ oxidoreductase
   9-cis-Retinal + H2O + NAD+ ⇌ 9-cis-retinoate + 2 H+ + NADH  (cytosol)
   Genes: ECMP0210174_RS08140

Genes: WP_000086722.1, ECMP0210174_RS13630, ECMP0210174_RS08140, WP_001058802.1, ECMP0210174_RS24835, WP_000855625.1, ECMP0210174_RS02350, ECMP0210174_RS08635, ECMP0210174_RS07355, ECMP0210174_RS20905, WP_001216325.1

Subsystem: Vitamin A metabolism